SRR9206082.asm1 (Gibbons-Lab/2021_microbiome_course_data), a genome-scale metabolic model of an organism or community that the file does not name: subsystems with one or two reactions
The model file names no subsystems; reactions are grouped by the subsystem or pathway that their identifiers have in BiGG, VMH, KEGG or MetaCyc, so a group may be only a fragment of its pathway.

Alternate Carbon
1. 1,3-propanediol dehydrogenase (13PPDH2_1)
   H+ + L-Lactaldehyde + Nicotinamide adenine dinucleotide phosphate - reduced <-> 1,3-Propanediol + Nicotinamide adenine dinucleotide phosphate  (cytosol)
   Genes: k141_1088_1

Pantothenate and CoA biosynthesis
1. 2-dehydropantoate formaldehyde-lyase (3-methyl-2-oxobutanoate-forming) (2DHPFALDL), EC 2.1.2.11, 4.1.2.12
   2-Dehydropantoate <-> 3-Methyl-2-oxobutanoate + Formaldehyde  (cytosol)
   Genes: k141_997_109
2. Pantoate---beta-alanine ligase (PBAL), EC 6.3.2.1
   Beta-Alanine + ATP + (R)-Pantoate -> AMP + H+ + (R)-Pantothenate + Diphosphate  (cytosol)
   Genes: k141_1295_152

Ubiquinone and other terpenoid-quinone biosynthesis
1. 2 succinyl 6 hydroxy 2 4 cyclohexadiene 1 carboxylate synthase (2S6HCCi), EC 2.2.1.9, 2.5.1.64, 4.1.1.71, 4.1.3.-, 4.2.99.20
   2-Oxoglutarate + H+ + Isochorismate <-> 2-Succinyl-6-hydroxy-2,4-cyclohexadiene-1-carboxylate + CO2 + Pyruvate  (cytosol)
   Genes: k141_782_21
2. R05611 (OPP)
   All-trans-Heptaprenyl diphosphate + Isopentenyl diphosphate -> All-trans-Octaprenyl diphosphate + Diphosphate  (cytosol)
   Genes: k141_487_6

Benzoate degradation
1. 3-oxoadipyl-CoA thiolase (3OXCOAT), EC 2.3.1.16, 2.3.1.174
   Coenzyme A + 3-Oxoadipyl-CoA -> Acetyl-CoA + Succinyl-CoA  (cytosol)
2. 4 carboxymuconolactone decarboxylase (CMLDC), EC 4.1.1.44
   4-Carboxymuconolactone + H+ -> 5-Oxo-4,5-dihydrofuran-2-acetate + CO2  (cytosol)
   Genes: k141_514_117

Alternate Carbon, Butanediol Metabolism
1. Acetoin dehydrogenase (ACTD2)
   R Acetoin + Coenzyme A + Nicotinamide adenine dinucleotide -> Acetaldehyde + Acetyl-CoA + H+ + Nicotinamide adenine dinucleotide - reduced  (cytosol)
   Genes: k141_492_18 and k141_533_30

aminophosphonate metabolism
1. 2 aminoethylphosphonate pyruvate transaminase (AEPPYRTA), EC 2.6.1.37
   2-Aminoethylphosphonate + Pyruvate -> Phosphonoacetaldehyde + L-Alanine + H+  (cytosol)
   Genes: k141_113_6
2. Phosphonoacetaldehyde hydrolase (PALDH), EC 3.11.1.1
   Phosphonoacetaldehyde + H2O -> Acetaldehyde + Phosphate  (cytosol)
   Genes: k141_203_104

Coenzymes and prosthetic groups
1. 4 amino 5 hydroxymethyl 2 methylpyrimidine synthetase (AHMMPS_1)
   5-amino-1-(5-phospho-D-ribosyl)imidazole + H2O -> 4-Amino-5-hydroxymethyl-2-methylpyrimidine + Glycolaldehyde + 0.5 O2 + Phosphate  (cytosol)
   Genes: k141_997_160
2. Biotin synthase (BTS_1), EC 2.8.1.6
   Dethiobiotin + 2 Sulfur -> Biotin + Hydrogen sulfide  (cytosol)
   Genes: k141_514_68

Amino acid metabolism: Cysteine and Methionine metabolism
1. O-aceytlhomoserine thiol lyase (AHSERL2_1)
   O Acetyl L homoserine + Hydrogen sulfide -> Acetate + L-Homocysteine + H+  (cytosol)
   Genes: k141_376_22

Purine metabolism (De novo)
1. Phosphoribosylaminoimidazole carboxylase  ATP dependent (AIRC1)
   5-amino-1-(5-phospho-D-ribosyl)imidazole + ATP + CO2 + H2O -> 5-amino-1-(5-phospho-D-ribosyl)imidazole-4-carboxylate + ADP + 2 H+ + Phosphate  (cytosol)
   Genes: k141_378_73
2. Phosphoribosylamine---glycine ligase (PPRGL), EC 6.3.4.13
   ATP + Glycine + 5-Phospho-beta-D-ribosylamine <-> ADP + N1-(5-Phospho-D-ribosyl)glycinamide + H+ + Phosphate  (cytosol)
   Genes: k141_487_15

IMP Biosynthesis
1. Phosphoribosylaminoimidazole carboxylase (AIRCr), EC 4.1.1.21
   5-amino-1-(5-phospho-D-ribosyl)imidazole + CO2 <-> 5-amino-1-(5-phospho-D-ribosyl)imidazole-4-carboxylate + H+  (cytosol)
   Genes: k141_378_73 or (k141_378_73 and k141_997_103)

Glycerolipid metabolism
1. Alcohol dehydrogenase  glycerol  NADP (ALCD19y), EC 1.1.1.2, 1.1.1.21, 1.1.1.372, 1.1.1.72
   D-Glyceraldehyde + H+ + Nicotinamide adenine dinucleotide phosphate - reduced <-> Glycerol + Nicotinamide adenine dinucleotide phosphate  (cytosol)
   Genes: k141_1095_214 or k141_514_128

beta-Alanine metabolism
1. Nalpha-(beta-alanyl)-L-histidine hydrolase IR (NBAHH_ir)
   L-Carnosine + H2O -> Beta-Alanine + L-Histidine  (cytosol)
   Genes: k141_745_41 or k141_838_12
2. B alanine pyruvate aminotransferase (APATr), EC 2.6.1.18
   Beta-Alanine + Pyruvate <-> L-Alanine + Malonate semialdehyde  (cytosol)
   Genes: k141_514_68

Alanine, aspartate and glutamate metabolism
1. Aspartate 4-decarboxylase (ASP4DC), EC 4.1.1.12
   L-Aspartate + H+ -> L-Alanine + CO2  (cytosol)
   Genes: k141_997_73

Cell Envelope Biosynthesis, Cellulose Metabolism
1. Beta glucosidase  periplasmic (BGLApp)
   Cellobiose + H2O -> 2 D-Glucose  (periplasm)
   Genes: k141_862_131

ROS Detoxification
1. Catalase (CAT), EC 1.11.1.21, 1.11.1.6
   2 Hydrogen peroxide -> 2 H2O + O2  (cytosol)
   Genes: k141_840_11
2. Superoxide dismutase (SPODM), EC 1.15.1.1
   2 H+ + 2 Superoxide anion -> Hydrogen peroxide + O2  (cytosol)
   Genes: k141_997_155

Other function
1. Choline dehydrogenase  FAD dependent (CHOLD2), EC 1.1.99.1
   Choline + Flavin adenine dinucleotide oxidized -> Betaine aldehyde + Flavin adenine dinucleotide reduced  (cytosol)
   Genes: k141_1095_214

Alternate Carbon and Nitrogen source, D Amino acids Metabolism
1. D Amino acid dehydrogenase  D met (DAAD4)
   Flavin adenine dinucleotide oxidized + H2O + D-Methionine -> 2-keto-4-methylthiobutyrate + Flavin adenine dinucleotide reduced + Ammonium  (cytosol)

Pyrimidine Biosynthesis
1. Dihydoorotic acid dehydrogenase (DHORD_NAD), EC 1.3.1.14
   Nicotinamide adenine dinucleotide - reduced + Orotate + H+ -> (S)-Dihydroorotate + Nicotinamide adenine dinucleotide  (cytosol)
   Genes: k141_404_124

Alternate Carbon, Ascorbate and Aldarate Metabolism
1. 2 5 diketo D gluconate reductase (DKGLCNR3)
   2,5-diketo-D-gluconate + H+ + Nicotinamide adenine dinucleotide phosphate - reduced -> 2-Dehydro-D-gluconate + Nicotinamide adenine dinucleotide phosphate  (cytosol)
   Genes: k141_514_128

Pyrimidine catabolism
1. Dihydrouracil dehydrogenase (NADP) (DURAD), EC 1.3.1.2
   5,6-dihydrouracil + Nicotinamide adenine dinucleotide phosphate <-> H+ + Nicotinamide adenine dinucleotide phosphate - reduced + Uracil  (cytosol)
   Genes: k141_404_124 or (k141_1295_150 and k141_404_124)

Methionine Salvage
1. Enolase-phosphatase E1 (ENOPH), EC 3.1.3.77
   2,3-diketo-5-methylthio-1-phosphopentane + H2O -> 1,2-Dihydroxy-5-(methylthio)pent-1-en-3-one + Phosphate  (cytosol)

Methane metabolism
1. Formate dehydrogenase (FDH), EC 1.2.1.2
   Formate + Nicotinamide adenine dinucleotide -> CO2 + Nicotinamide adenine dinucleotide - reduced  (cytosol)
   Genes: k141_762_56 or k141_932_140

Phosphate and sulfur
1. FMN dependent monooxygenase  taurine (FDMO4_1)
   Flavin mononucleotide reduced C17H21N4O9P + O2 + Taurine -> Aminoacetaldehyde C2H5NO + FMN C17H19N4O9P + H2O + H+ + Sulfite  (cytosol)

Photosynthesis
1. Ferredoxin---NADP+ reductase (FNOR), EC 1.18.1.2
   2 Reduced ferredoxin + H+ + Nicotinamide adenine dinucleotide phosphate <-> 2 Oxidized ferredoxin + Nicotinamide adenine dinucleotide phosphate - reduced  (cytosol)
   Genes: k141_1088_20
2. Mehler reaction (MEHLER), EC 1.6.3.2
   H+ + Nicotinamide adenine dinucleotide phosphate - reduced + 0.5 O2 -> H2O + Nicotinamide adenine dinucleotide phosphate  (cytosol)
   Genes: k141_156_75

Cholesterol metabolism
1. Farnesyltranstransferase (FRTT), EC 2.5.1.29
   Farnesyl diphosphate + Isopentenyl diphosphate -> Geranylgeranyl diphosphate + Diphosphate  (cytosol)
   Genes: k141_203_37 or k141_487_6 or k141_747_20

Lysine degradation
1. GCDH
   Glutaryl-CoA mitochondria <-> Crotonoyl-CoA + CO2 + H+  (cytosol)

Glucan Metabolism
1. Glucan hydrolysis by beta-1,4- and beta-1,3 glucosidase (GLS)
   Beta-1,3/1,4-glucan (Barley, n=4, Glc beta1->3,4 Glc) + 3 H2O -> 4 D-Glucose  (cytosol)
   Genes: k141_1041_49 or k141_910_66 or k141_932_170
2. Glucan hydrolysis by beta-1,4- and beta-1,3 glucosidase (GLS2)
   Beta-1,3/1,4-glucan (Barley, n=6, Glc beta1->3,4 Glc) + 5 H2O -> 6 D-Glucose  (cytosol)
   Genes: k141_1041_49 or k141_910_66 or k141_932_170

Photorespiration/Glyoxylate Degredation
1. Gylcine dehydrogenase (deamidating) (GLYDHDA)
   Glyoxylate + H+ + Nicotinamide adenine dinucleotide - reduced + Ammonium -> Glycine + H2O + Nicotinamide adenine dinucleotide  (cytosol)
   Genes: k141_1034_43

Calvin cycle/Pentose phosphate pathway
1. Glyoxalase I; Ni-dependent (GLYOX_1), EC 4.4.1.5
   (R)-S-Lactoylglutathione <-> Reduced glutathione + Methylglyoxal  (cytosol)
   Genes: k141_1034_69

Glutathione metabolism
1. Glutathione peridoxase (GTHPi), EC 1.11.1.9
   2 Reduced glutathione + Hydrogen peroxide -> Oxidized glutathione + 2 H2O  (cytosol)
   Genes: k141_456_137 or k141_910_53

Hydrogen production
1. Bidirectional [NiFe] Hydrogenase (H2ASE_syn), EC 1.12.1.3, 1.12.1.5
   H+ + Nicotinamide adenine dinucleotide phosphate - reduced <-> Hydrogen + Nicotinamide adenine dinucleotide phosphate  (cytosol)
   Genes: k141_932_140 and k141_932_142

Nitrite metabolism
1. Hydroxylamine reductase (HAMR), EC 1.7.1.10, 1.7.99.1
   2 H+ + Hydroxylamine + Nicotinamide adenine dinucleotide - reduced <-> H2O + Nicotinamide adenine dinucleotide + Ammonium  (cytosol)
   Genes: k141_997_120
2. NTRARz
   Nitrate + Reduced thioredoxin -> H2O + Nitrite + Oxidized thioredoxin  (cytosol)
   Genes: k141_910_53

Teichoic acid biosynthesis
1. Trans-hexaprenyltranstransferase (HEXTT), EC 2.5.1.-
   All trans Hexaprenyl diphosphate + Isopentenyl diphosphate -> All-trans-Heptaprenyl diphosphate + Diphosphate  (cytosol)
   Genes: k141_487_6

Tyrosine metabolism
1. 2-hydroxyhepta-2,4-diene-1,7-dioate isomerase (HHDDI)
   2-Hydroxyhepta-2-4-dienedioate <-> 2-Oxohept-3-ene-1,7-dioate  (cytosol)
   Genes: k141_456_51
2. 2-oxo-hept-3-ene-1,7-dioate hydratase (OHEDH), EC 4.2.1.-
   2-Oxohept-3-ene-1,7-dioate + H2O -> 2,4-Dihydroxyhept-2-enedioate  (cytosol)

Sulfite metabolism
1. 3-Mercaptopyruvate:Cyanide Sulfurtransferase (HMR_6515)
   Mercaptopyruvate + Sulfite -> Pyruvate + Thiosulfate  (cytosol)

Aromatic Compounds Degradation, Toluene Pathway
1. 4-hydroxy-2-oxopentanoate aldolase(p-xylene) (HOPNTAL2), EC 4.1.2.n4, 4.1.3.39, 4.1.3.43
   4-Hydroxy-2-oxohexanoic acid -> Propanal + Pyruvate  (cytosol)

Citrate cycle (TCA cycle)
1. Isocitrate dehydrogenase (NAD) (ICDHx), EC 1.1.1.286, 1.1.1.41
   Isocitrate + Nicotinamide adenine dinucleotide <-> 2-Oxoglutarate + CO2 + Nicotinamide adenine dinucleotide - reduced  (cytosol)
   Genes: k141_203_49

Fatty acid elongation
1. B-ketoacyl synthetase (palmitate, n-C16:0) (KAS8), EC 2.3.1.41, 2.3.1.85
   Acetyl-CoA + 20 H+ + 7 Malonyl CoA + 14 Nicotinamide adenine dinucleotide phosphate - reduced -> 7 CO2 + 8 Coenzyme A + 6 H2O + Hexadecanoate (n-C16:0) + 14 Nicotinamide adenine dinucleotide phosphate  (cytosol)
   Genes: (k141_1041_103 and k141_456_3) or (k141_1041_103 and k141_1095_218 and k141_404_441) or (k141_1041_103 and k141_1095_218 and k141_338_133 and k141_404_441 and k141_456_3)

Channel-type facilitator
1. Potassium transport out via proton antiport (Kt3r)
   H+ [extracellular space] + Potassium [cytosol] -> H+ [cytosol] + Potassium [extracellular space]
   Genes: k141_156_6
2. Cation Diffusion Facilitator (Cdf) Tcdb:2.A.4.2.3 (r2465_1)
   Zinc [extracellular space] -> Zinc [cytosol]
   Genes: k141_330_19 or k141_38_30 or k141_991_2

L-alpha-aminoadipic acid (L-AAA) biosynthesis
1. R00457 (LAT)
   2-Oxoglutarate + L-Lysine <-> L 2 Aminoadipate 6 semialdehyde + L-Glutamate  (cytosol)

Laminarine Metabolism
1. Laminaribiase (LMN2)
   H2O + Laminaribiose -> 2 D-Glucose  (cytosol)
   Genes: k141_1041_49 or k141_932_170

Membrane Metabolism
1. MCBTS3
   ATP + (R)-3-Hydroxybutanoate + 2 L-Lysine + 2 Nicotinamide adenine dinucleotide phosphate + 3.5 O2 + Octanoyl-CoA (n-C8:0CoA) + Salicylate + L-Serine -> ADP + Carboxymycobactin T (R=8 carbon, final carbon is carboxyl group) + CO2 + Coenzyme A + 5 H2O + 2 H+ + 2 Nicotinamide adenine dinucleotide phosphate - reduced + Phosphate  (cytosol)
   Genes: k141_404_441

Cofactor and Prosthetic Group Biosynthesis, Terpenoid backbone biosynthesis
1. 2-C-methyl-D-erythritol 4-phosphate cytidylyltransferase (MEPCT_1)
   2-C-methyl-D-erythritol 4-phosphate + CTP + H+ -> 4-(cytidine 5'-diphospho)-2-C-methyl-D-erythritol + Diphosphate  (cytosol)
   Genes: k141_456_89

Cell Wall/Membrane/Envelope Metabolism
1. Myo-inositol 1-phosphatase (MI1PP_1)
   H2O + 1D-myo-Inositol 1-phosphate -> Myo-Inositol + Phosphate  (cytosol)
   Genes: k141_75_13
2. UDP-N-acetylglucosamine 1-carboxyvinyltransferase (UAGCVT_1)
   Phosphoenolpyruvate + UDP-N-acetyl-D-glucosamine -> Phosphate + UDP-N-acetyl-3-O-(1-carboxyvinyl)-D-glucosamine  (cytosol)
   Genes: k141_840_46

Cofactor biosynthesis: Folate biosynthesis
1. 5, 10 methylenetetrahydrofolate reductase NADPH (MTHFR3_1), EC 1.5.1.20
   2 H+ + 5,10-Methylenetetrahydrofolate + Nicotinamide adenine dinucleotide phosphate - reduced -> 5-Methyltetrahydrofolate + Nicotinamide adenine dinucleotide phosphate  (cytosol)
   Genes: k141_868_4 or k141_932_85

Respiratory chain
1. NDH 1 (NDH_1)
   3 H+ [cytosol] + Menaquinone 6 [cytosol] + Nicotinamide adenine dinucleotide phosphate - reduced [cytosol] -> 2 H+ [extracellular space] + Menaquinol 6 [cytosol] + Nicotinamide adenine dinucleotide phosphate [cytosol]
   Genes: k141_156_10 and k141_156_12 and k141_156_13 and k141_156_4 and k141_156_6 and k141_932_141

Other
1. Ammomnium proton dissociation (NH3c)
   H+ + Ammonia <-> Ammonium  (cytosol)
   Genes: none (spontaneous)

Biomass and maintenance functions
1. Nucleoside-triphosphatase (ATP) (NTP1), EC 3.6.1.15, 3.6.1.3, 3.6.1.5, 3.6.1.8, 3.6.3.1, 3.6.3.10, 3.6.3.11, 3.6.3.12, 3.6.3.14, 3.6.3.15, 3.6.3.16, 3.6.3.17, 3.6.3.18, 3.6.3.19, 3.6.3.2, 3.6.3.20, 3.6.3.21, 3.6.3.22, 3.6.3.23, 3.6.3.24, 3.6.3.25, 3.6.3.26, 3.6.3.27, 3.6.3.28, 3.6.3.29, 3.6.3.3, 3.6.3.30, 3.6.3.31, 3.6.3.32, 3.6.3.33, 3.6.3.34, 3.6.3.35, 3.6.3.36, 3.6.3.37, 3.6.3.38, 3.6.3.39, 3.6.3.4, 3.6.3.40, 3.6.3.41, 3.6.3.42, 3.6.3.43, 3.6.3.44, 3.6.3.46, 3.6.3.47, 3.6.3.48, 3.6.3.49, 3.6.3.5, 3.6.3.50, 3.6.3.51, 3.6.3.52, 3.6.3.53, 3.6.3.54, 3.6.3.6, 3.6.3.7, 3.6.3.8, 3.6.3.9, 3.6.4.1, 3.6.4.10, 3.6.4.11, 3.6.4.12, 3.6.4.13, 3.6.4.2, 3.6.4.3, 3.6.4.4, 3.6.4.5, 3.6.4.6, 3.6.4.7, 3.6.4.8, 3.6.4.9
   ATP + H2O -> ADP + H+ + Phosphate  (cytosol)
   Genes: k141_338_56 or k141_377_92
2. ATP maintenance requirement (ATPM), EC 3.6.1.15, 3.6.1.3, 3.6.1.5
   ATP + H2O -> ADP + H+ + Phosphate  (cytosol)

Aromatic Acid Breakdown
1. OPET decarboxylase (OPETDC)
   5-Carboxy-2-oxohept-3-enedioate + H+ -> 2-Hydroxyhepta-2-4-dienedioate + CO2  (cytosol)
   Genes: k141_456_51

Gluconeogenesis
1. Pyruvate dehydrogenase (lipoamide) (PDHa), EC 1.2.4.1
   H+ + Lipoamide + Pyruvate -> S-Acetyldihydrolipoamide + CO2  (cytosol)
   Genes: k141_533_29
2. Pyruvate dehydrogenase (dihydrolipoamide) reversible (PDHbr), EC 2.3.1.12, 2.3.1.168
   S-Acetyldihydrolipoamide + Coenzyme A <-> Acetyl-CoA + Dihydrolipoamide  (cytosol)
   Genes: k141_533_29

Phenylalanine metabolism
1. Phenethylamine oxidase (PEAMNO), EC 1.4.3.21, 1.4.3.22, 1.4.3.4, 1.4.3.6
   H2O + O2 + Phenethylamine -> Hydrogen peroxide + Ammonium + Phenylacetaldehyde  (cytosol)

Aromatic Compounds Degradation, Phenylacetyl CoA Catabolom
1. Phenethylamine pqq  oxidoreductase  deaminating (PEAMNO2pp)
   H2O + Phenethylamine + Pyrroloquinoline-quinone -> Ammonium + Phenylacetaldehyde + Reduced pyrroloquinoline-quinone  (periplasm)

Inorganic polyphosphates metabolism
1. Polyphosphate utilization  GDP dependent (PPK50_B)
   47 GDP + Polyphosphate 50 -> 47 GTP + Inorganic triphosphate  (cytosol)
   Genes: k141_839_5
2. Polyphosphate kinase  PolyP synthesis (PPK50r)
   47 ATP + Inorganic triphosphate <-> 47 ADP + Polyphosphate 50  (cytosol)
   Genes: k141_839_5

CoA Biosynthesis
1. 4'-Phosphopantothenate:L-cysteine ligase (PPNCL3), EC 6.3.2.5
   D-4'-Phosphopantothenate + ATP + L-Cysteine -> N-((R)-4-Phosphopantothenoyl)-L-cysteine + AMP + H+ + Diphosphate  (cytosol)
   Genes: k141_514_149

Translation
1. Pseudouridylate synthase (PSUDS)
   Alpha-D-Ribose 5-phosphate + Uracil -> H2O + Pseudouridine 5 phosphate  (cytosol)
   Genes: k141_747_6

Vitamin B6 metabolism
1. Pyridoxine oxidase (PYDXNO), EC 1.1.3.12, 1.4.3.5
   O2 + Pyridoxine -> Hydrogen peroxide + Pyridoxal  (cytosol)
   Genes: k141_1034_66

Pyridoxine Metabolism
1. Pyridoxal oxidase (PYDXO), EC 1.4.3.5
   2 Hydrogen peroxide + Pyridoxamine -> 2 H2O + Ammonium + 0.5 O2 + Pyridoxal  (cytosol)
   Genes: k141_1034_66

Raffinose Metabolism
1. Raffinose hydrolyzing enzyme (RAFH), EC 3.2.1.26
   H2O + Raffinose -> D-Fructose + Melibiose  (cytosol)
   Genes: k141_689_5 or k141_697_5

Glycogen and sucrose metabolism
1. Sucrose phosphate synthase (SPS), EC 2.4.1.14
   D-Fructose 6-phosphate + UDPglucose -> H+ + Sucrose 6-phosphate + UDP  (cytosol)
   Genes: k141_762_86

FUM transport
1. Succinate:fumarate antiporter (SUCFUMt)
   Fumarate [extracellular space] + Succinate [cytosol] <-> Fumarate [cytosol] + Succinate [extracellular space]
   Genes: k141_1211_65

Thiamin Biosynthesis
1. THZSN
   L-Cysteine + 1-deoxy-D-xylulose + L-Tyrosine -> 4-Hydroxy-benzyl alcohol + 4-Methyl-5-(2-hydroxyethyl)-thiazole + CO2 + H2O + 2 H+ + Ammonium + Pyruvate  (cytosol)
   Genes: k141_997_162

Tryptophan metabolism
1. Tryptophan transaminase (TRPTA), EC 2.6.1.27
   2-Oxoglutarate + L-Tryptophan <-> L-Glutamate + Indolepyruvate  (cytosol)
   Genes: k141_1041_121 or k141_456_101 or k141_514_33 or k141_637_11 or k141_997_73

Aminosugar metabolism
1. UDP-N-acetyl-D-glucosamine 2-epimerase (Hydrolysis) (UAG2EMA), EC 3.2.1.183, 5.1.3.14, 5.1.3.7
   H2O + UDP-N-acetyl-D-glucosamine <-> N-Acetyl-D-mannosamine + H+ + UDP  (cytosol)
   Genes: k141_399_6 or k141_762_110 or k141_762_8 or k141_840_104 or k141_872_20
2. UDP-N-acetylglucosamine 4-epimerase (UAG4Ei), EC 5.1.3.2, 5.1.3.7
   UDP-N-acetyl-D-glucosamine <-> UDP-N-acetyl-D-galactosamine  (cytosol)
   Genes: k141_762_8 or k141_964_66